# Sulfur metabolism - Pandoraea sp. XY-2
KEGG pathway pand00920
Organism: Pandoraea sp. XY-2 (Prokaryotes > Bacteria > Betaproteobacteria > Pandoraea)
The steps and any description are KEGG's general ones. This genome's genes are matched to them by orthology.
Class: Metabolism > Energy metabolism

[Assimilatory sulfate reduction, sulfate => H2S (module M00176, partly present)]
1) Sulfate <=> Adenylyl sulfate. ATP + Sulfate <=> Diphosphate + Adenylyl sulfate (R00529, EC 2.7.7.4). Catalysed by sulfate adenylyltransferase subunit 1: DRB87_05520; sulfate adenylyltransferase subunit 2: DRB87_05515.
2) Adenylyl sulfate => 3'-Phosphoadenylyl sulfate. Reaction R00509. No gene is listed for this step.
3) 3'-Phosphoadenylyl sulfate => Sulfite. Thioredoxin + 3'-Phosphoadenylyl sulfate <=> Thioredoxin disulfide + Sulfite + Adenosine 3',5'-bisphosphate (R02021, EC 1.8.4.8). Catalysed by phosphoadenosine phosphosulfate reductase: DRB87_05510.
4) Sulfite <=> Hydrogen sulfide. Hydrogen sulfide + 3 NADP+ + 3 H2O <=> Sulfite + 3 NADPH + 3 H+ (R00858, EC 1.8.1.2). Catalysed by sulfite reductase (NADPH) flavoprotein alpha-component: DRB87_13295, DRB87_12485; sulfite reductase (NADPH) hemoprotein beta-component: DRB87_13300, DRB87_13370.

[Dimethylsulfoniopropionate (DMSP) degradation, demethylation pathway, DMSP => methanethiol (module M00990, partly present)]
1) S,S-Dimethyl-beta-propiothetin => 3-(Methylthio)propanoate. Reaction R10333. No gene is listed for this step.
2) 3-(Methylthio)propanoate => 3-(Methylthio)propanoyl-CoA. ATP + 3-(Methylthio)propanoate + CoA <=> AMP + Diphosphate + 3-(Methylthio)propanoyl-CoA (R10820, EC 6.2.1.44). Catalysed by 3-(methylthio)propionyl---CoA ligase: DRB87_14140.
3) 3-(Methylthio)propanoyl-CoA => 3-(Methylthio)acryloyl-CoA. 3-(Methylthio)propanoyl-CoA + Acceptor <=> 3-(Methylthio)acryloyl-CoA + Reduced acceptor (R11130, EC 1.3.99.41). Catalysed by 3-(methylsulfanyl)propanoyl-CoA dehydrogenase: DRB87_14120, DRB87_05800, DRB87_03965.
4) 3-(Methylthio)acryloyl-CoA => Methanethiol + Acetaldehyde. Reaction R10936. No gene is listed for this step.

[Further reactions]
  L-Serine => O-Acetyl-L-serine. L-Serine + Acetyl-CoA <=> O-Acetyl-L-serine + CoA (R00586, EC 2.3.1.30). Catalysed by serine O-acetyltransferase: DRB87_11850, cysE (DRB87_08815).
  Thiosulfate => Sulfate. Thiosulfate + 5 H2O + 8 Ferricytochrome c <=> 2 Sulfate + 8 Ferrocytochrome c + 10 H+ (R10151). Catalysed by L-cysteine S-thiosulfotransferase: soxA (DRB87_22035); L-cysteine S-thiosulfotransferase: soxX (DRB87_22030); S-sulfosulfanyl-L-cysteine sulfohydrolase: soxB (DRB87_22015); sulfane dehydrogenase subunit SoxC: soxC (DRB87_22060); sulfur-oxidizing protein SoxY: soxY (DRB87_22045); sulfur-oxidizing protein SoxZ: soxZ (DRB87_22040); S-disulfanyl-L-cysteine oxidoreductase SoxD: DRB87_22055.
  Hydrogen sulfide => Sulfur. Hydrogen sulfide + 2 Ferricytochrome c <=> Sulfur + 2 Ferrocytochrome c + 2 H+ (R09499, EC 1.8.2.3). Catalysed by sulfide dehydrogenase [flavocytochrome c] flavoprotein chain: DRB87_22075.
  Sulfite => Sulfate. Sulfite + H2O + 2 Ferricytochrome c <=> Sulfate + 2 Ferrocytochrome c + 2 H+ (R00528, EC 1.8.2.1). Catalysed by sulfite dehydrogenase (cytochrome) subunit A: DRB87_22195.
  O-Succinyl-L-homoserine + Hydrogen sulfide => Succinate + L-Homocysteine. O-Succinyl-L-homoserine + Hydrogen sulfide <=> L-Homocysteine + Succinate (R01288, EC 2.5.1.-). Catalysed by O-succinylhomoserine sulfhydrylase: DRB87_08775.
  Hydrogen sulfide => Polysulfide. n Hydrogen sulfide + n Quinone <=> Polysulfide + n Hydroquinone (R10152, EC 1.8.5.4). Catalysed by sulfide:quinone oxidoreductase: DRB87_20905, DRB87_10500.
  Thiosulfate => Sulfite. Thiosulfate + Cyanide ion <=> Sulfite + Thiocyanate (R01931, EC 2.8.1.1). Catalysed by thiosulfate/3-mercaptopyruvate sulfurtransferase: DRB87_14880, DRB87_02940.
  L-Homoserine => O-Succinyl-L-homoserine. Succinyl-CoA + L-Homoserine <=> CoA + O-Succinyl-L-homoserine (R01777, EC 2.3.1.46). Catalysed by homoserine O-acetyltransferase/O-succinyltransferase: DRB87_01315.

[Other genes on the map]
  DRB87_09710: sulfate transporter subunit [K23163]
  cysT (DRB87_09715): sulfate ABC transporter permease subunit CysT [K02046]
  cysW (DRB87_09720): sulfate ABC transporter permease subunit CysW [K02047]
  DRB87_09725: sulfate ABC transporter ATP-binding protein [K02045; EC 7.3.2.3]
  tauA (DRB87_03565): taurine ABC transporter substrate-binding protein [K15551]
  tauA (DRB87_04535): taurine ABC transporter substrate-binding protein [K15551]
  DRB87_11935: taurine ABC transporter substrate-binding protein [K15551]
  DRB87_03555: taurine ABC transporter permease [K15552]
  DRB87_11940: ABC transporter permease [K15552]
  DRB87_03560: nitrate ABC transporter ATP-binding protein [K10831; EC 7.6.2.7]
  DRB87_01525: ABC transporter substrate-binding protein [K15553]
  DRB87_09010: ABC transporter substrate-binding protein [K15553]
  DRB87_18165: ABC transporter substrate-binding protein [K15553]
  DRB87_22335: ABC transporter substrate-binding protein [K15553]
  DRB87_01520: ABC transporter permease [K15554]
  DRB87_18160: ABC transporter permease [K15554]
  DRB87_09020: ABC transporter permease [K15554]
  DRB87_22325: ABC transporter permease [K15554]
  DRB87_18155: ABC transporter ATP-binding protein [K15555; EC 7.6.2.14]
  DRB87_09015: ABC transporter ATP-binding protein [K15555; EC 7.6.2.14]
  DRB87_01515: ABC transporter ATP-binding protein [K15555; EC 7.6.2.14]
  DRB87_22330: ABC transporter ATP-binding protein [K15555; EC 7.6.2.14]

[Modules complete in this genome]
  Sulfur oxidation, SOX system, thiosulfate => sulfate (M00595)
